A KEGG organism pathway
Organism: Alloacidobacterium dinghuense (Prokaryotes > Bacteria > Acidobacteriota > Alloacidobacterium) (part 3 of 7)
The steps and any description are KEGG's general ones. This genome's genes are matched to them by orthology.

[Reaction sequence 40 (genes listed for only part of it)]
7. 2,3,2'3'-Tetrakis(3-hydroxytetradecanoyl)-D-glucosaminyl-1,6-beta-D-glucosamine 1,4'-bisphosphate <=> 3-Deoxy-D-manno-octulosonyl-lipid IV(A). 2,3,2'3'-Tetrakis(3-hydroxytetradecanoyl)-D-glucosaminyl-1,6-beta-D-glucosamine 1,4'-bisphosphate + CMP-3-deoxy-D-manno-octulosonate <=> 3-Deoxy-D-manno-octulosonyl-lipid IV(A) + CMP (R04658, EC 2.4.99.12). Catalysed by 3-deoxy-D-manno-octulosonic-acid transferase: H7849_04480.
8. 3-Deoxy-D-manno-octulosonyl-lipid IV(A) <=> KDO2-lipid IVA. 3-Deoxy-D-manno-octulosonyl-lipid IV(A) + CMP-3-deoxy-D-manno-octulosonate <=> KDO2-lipid IVA + CMP (R05074, EC 2.4.99.13). Catalysed by 3-deoxy-D-manno-octulosonic-acid transferase: H7849_04480.
9. KDO2-lipid IVA <=> Lauroyl-KDO2-lipid IV(A). Dodecanoyl-[acyl-carrier protein] + KDO2-lipid IVA <=> Lauroyl-KDO2-lipid IV(A) + Acyl-carrier protein (R05146, EC 2.3.1.241). Catalysed by Kdo2-lipid IVA lauroyltransferase/acyltransferase: H7849_08870.
10. Lauroyl-KDO2-lipid IV(A) <=> KDO2-lipid A. Reaction R05075. No gene is listed for this step.

[Reaction sequence 41 (genes listed for only part of it)]
1. L-Glutamate <=> L-Glutamyl-tRNA(Glu). tRNA(Glu) + L-Glutamate + ATP <=> L-Glutamyl-tRNA(Glu) + Diphosphate + AMP (R05578, EC 6.1.1.17, 6.1.1.24). Catalysed by glutamyl-tRNA synthetase: H7849_12915, gluQRS (H7849_19750); nondiscriminating glutamyl-tRNA synthetase: H7849_22495.
2. L-Glutamyl-tRNA(Glu) <=> (S)-4-Amino-5-oxopentanoate. Reaction R04109 (H7849_08600), as in step 1 of reaction sequence 8.
3. (S)-4-Amino-5-oxopentanoate <=> 5-Aminolevulinate. Reaction R02272 (hemL), as in step 2 of reaction sequence 8.
4. 5-Aminolevulinate <=> Porphobilinogen. Reaction R00036 (hemB), as in step 3 of reaction sequence 8.
5. Porphobilinogen <=> Hydroxymethylbilane. Reaction R00084 (hemC), as in step 4 of reaction sequence 8.
6. Hydroxymethylbilane <=> Uroporphyrinogen III. Reaction R03165 (H7849_24190, H7849_08590), as in step 5 of reaction sequence 8.
7. Uroporphyrinogen III <=> Coproporphyrinogen III. Reaction R03197 (hemE), as in step 6 of reaction sequence 8.
8. Coproporphyrinogen III <=> Protoporphyrinogen IX. Reaction R03220 or R06895. No gene is listed for this step.
9. Protoporphyrinogen IX <=> Protoporphyrin. Protoporphyrinogen IX + 3 Oxygen <=> Protoporphyrin + 3 Hydrogen peroxide (R03222, EC 1.3.3.4). Catalysed by protoporphyrinogen/coproporphyrinogen III oxidase: hemG.
10. Protoporphyrin <=> Heme. Protoporphyrin + Fe2+ <=> Heme + 2 H+ (R00310, EC 4.98.1.1). Catalysed by protoporphyrin/coproporphyrin ferrochelatase: hemH.

[Reaction sequence 42 (genes listed for only part of it)]
1. GTP <=> 2,5-Diamino-6-(5-phospho-D-ribosylamino)pyrimidin-4(3H)-one. GTP + 4 H2O <=> Formate + 2,5-Diamino-6-(5-phospho-D-ribosylamino)pyrimidin-4(3H)-one + 2 Orthophosphate (R00425, EC 3.5.4.25). Catalysed by GTP cyclohydrolase II: ribA (H7849_07205); 3,4-dihydroxy 2-butanone 4-phosphate synthase / GTP cyclohydrolase II: ribB (H7849_12015).
2. 2,5-Diamino-6-(5-phospho-D-ribosylamino)pyrimidin-4(3H)-one <=> 5-Amino-6-(5'-phosphoribosylamino)uracil. 2,5-Diamino-6-(5-phospho-D-ribosylamino)pyrimidin-4(3H)-one + H2O <=> 5-Amino-6-(5'-phosphoribosylamino)uracil + Ammonia (R03459, EC 3.5.4.26). Catalysed by diaminohydroxyphosphoribosylaminopyrimidine deaminase / 5-amino-6-(5-phosphoribosylamino)uracil reductase: ribD (H7849_00810).
3. 5-Amino-6-(5'-phosphoribosylamino)uracil <=> 5-Amino-6-(5'-phospho-D-ribitylamino)uracil. 5-Amino-6-(5'-phospho-D-ribitylamino)uracil + NADP+ <=> 5-Amino-6-(5'-phosphoribosylamino)uracil + NADPH + H+ (R03458, EC 1.1.1.193). Catalysed by diaminohydroxyphosphoribosylaminopyrimidine deaminase / 5-amino-6-(5-phosphoribosylamino)uracil reductase: ribD.
4. 5-Amino-6-(5'-phospho-D-ribitylamino)uracil <=> 5-Amino-6-(1-D-ribitylamino)uracil. Reaction R07280. No gene is listed for this step.
5. New starting compound: D-Ribulose 5-phosphate <=> L-3,4-Dihydroxybutan-2-one 4-phosphate. D-Ribulose 5-phosphate <=> L-3,4-Dihydroxybutan-2-one 4-phosphate + Formate (R07281, EC 4.1.99.12). Catalysed by 3,4-dihydroxy 2-butanone 4-phosphate synthase / GTP cyclohydrolase II: ribB.
6. 5-Amino-6-(1-D-ribitylamino)uracil + L-3,4-Dihydroxybutan-2-one 4-phosphate <=> 6,7-Dimethyl-8-(D-ribityl)lumazine. 5-Amino-6-(1-D-ribitylamino)uracil + L-3,4-Dihydroxybutan-2-one 4-phosphate <=> 6,7-Dimethyl-8-(D-ribityl)lumazine + 2 H2O + Orthophosphate (R04457, EC 2.5.1.78). Catalysed by 6,7-dimethyl-8-ribityllumazine synthase: H7849_18355.
7. 6,7-Dimethyl-8-(D-ribityl)lumazine <=> Riboflavin. 2 6,7-Dimethyl-8-(D-ribityl)lumazine <=> Riboflavin + 5-Amino-6-(1-D-ribitylamino)uracil (R00066, EC 2.5.1.9). Catalysed by riboflavin synthase: H7849_00815.
8. Riboflavin <=> FMN. ATP + Riboflavin <=> ADP + FMN (R00549, EC 2.7.1.26). Catalysed by riboflavin kinase / FMN adenylyltransferase: ribF (H7849_14715).
9. FMN <=> FAD. ATP + FMN <=> Diphosphate + FAD (R00161, EC 2.7.7.2). Catalysed by riboflavin kinase / FMN adenylyltransferase: ribF.

[Reaction sequence 43 (genes listed for only part of it)]
1. 5-Phospho-alpha-D-ribose 1-diphosphate <=> 1-(5-Phospho-D-ribosyl)-ATP. 1-(5-Phospho-D-ribosyl)-ATP + Diphosphate <=> ATP + 5-Phospho-alpha-D-ribose 1-diphosphate (R01071, EC 2.4.2.17). Catalysed by ATP phosphoribosyltransferase: H7849_18435.
2. 1-(5-Phospho-D-ribosyl)-ATP <=> Phosphoribosyl-AMP. Reaction R04035. No gene is listed for this step.
3. Phosphoribosyl-AMP <=> 5-(5-Phospho-D-ribosylaminoformimino)-1-(5-phosphoribosyl)-imidazole-4-carboxamide. Phosphoribosyl-AMP + H2O <=> 5-(5-Phospho-D-ribosylaminoformimino)-1-(5-phosphoribosyl)-imidazole-4-carboxamide (R04037, EC 3.5.4.19). Catalysed by phosphoribosyl-AMP cyclohydrolase: hisI (H7849_18440).
4. 5-(5-Phospho-D-ribosylaminoformimino)-1-(5-phosphoribosyl)-imidazole-4-carboxamide <=> N-(5'-Phospho-D-1'-ribulosylformimino)-5-amino-1-(5''-phospho-D-ribosyl)-4-imidazolecarboxamide (R04640, EC 5.3.1.16). Catalysed by phosphoribosylformimino-5-aminoimidazole carboxamide ribotide isomerase: H7849_18405.
5. N-(5'-Phospho-D-1'-ribulosylformimino)-5-amino-1-(5''-phospho-D-ribosyl)-4-imidazolecarboxamide <=> D-erythro-1-(Imidazol-4-yl)glycerol 3-phosphate. N-(5'-Phospho-D-1'-ribulosylformimino)-5-amino-1-(5''-phospho-D-ribosyl)-4-imidazolecarboxamide + L-Glutamine <=> D-erythro-1-(Imidazol-4-yl)glycerol 3-phosphate + 1-(5'-Phosphoribosyl)-5-amino-4-imidazolecarboxamide + L-Glutamate (R04558, EC 4.3.2.10). Catalysed by imidazole glycerol-phosphate synthase subunit HisF: hisF (H7849_18410); imidazole glycerol-phosphate synthase subunit HisH: hisH (H7849_18415).
6. D-erythro-1-(Imidazol-4-yl)glycerol 3-phosphate <=> 3-(Imidazol-4-yl)-2-oxopropyl phosphate. D-erythro-1-(Imidazol-4-yl)glycerol 3-phosphate <=> 3-(Imidazol-4-yl)-2-oxopropyl phosphate + H2O (R03457, EC 4.2.1.19). Catalysed by imidazoleglycerol-phosphate dehydratase: hisB (H7849_18420).
7. 3-(Imidazol-4-yl)-2-oxopropyl phosphate <=> L-Histidinol phosphate. L-Histidinol phosphate + 2-Oxoglutarate <=> 3-(Imidazol-4-yl)-2-oxopropyl phosphate + L-Glutamate (R03243, EC 2.6.1.9). Catalysed by histidinol-phosphate aminotransferase: H7849_04905, H7849_15815, hisC (H7849_18425).
8. L-Histidinol phosphate <=> L-Histidinol. Reaction R03013. No gene is listed for this step.
9. L-Histidinol <=> L-Histidinal. L-Histidinol + NAD+ <=> L-Histidinal + NADH + H+ (R03012, EC 1.1.1.23). Catalysed by histidinol dehydrogenase: hisD (H7849_18430).
10. L-Histidinal <=> L-Histidine. L-Histidinal + H2O + NAD+ <=> L-Histidine + NADH + H+ (R01163, EC 1.1.1.23). Catalysed by histidinol dehydrogenase: hisD.

[Reaction sequence 44 (genes listed for only part of it)]
1. L-Aspartate <=> 4-Phospho-L-aspartate. Reaction R00480 (lysC), as in step 1 of reaction sequence 7.
2. 4-Phospho-L-aspartate <=> L-Aspartate 4-semialdehyde. Reaction R02291 (asd, H7849_01085), as in step 2 of reaction sequence 7.
3. L-Aspartate 4-semialdehyde <=> L-Homoserine. Reaction R01773 (H7849_12400), as in step 3 of reaction sequence 15. Alternatively: Reaction R01775 (H7849_12400), as in step 3 of reaction sequence 15.
4. L-Homoserine <=> O-Succinyl-L-homoserine. Succinyl-CoA + L-Homoserine <=> CoA + O-Succinyl-L-homoserine (R01777, EC 2.3.1.46). Catalysed by homoserine O-acetyltransferase/O-succinyltransferase: H7849_00645, H7849_17960.
5. O-Succinyl-L-homoserine <=> L-Cystathionine. O-Succinyl-L-homoserine + L-Cysteine <=> L-Cystathionine + Succinate (R03260, EC 2.5.1.48). Catalysed by cystathionine gamma-synthase: H7849_25070.
6. From the product of step 3: L-Homoserine <=> O-Phospho-L-homoserine. Reaction R01771 (thrB), as in step 4 of reaction sequence 15.
7. O-Phospho-L-homoserine <=> L-Cystathionine. Reaction R13363. No gene is listed for this step.
8. L-Cystathionine <=> L-Homocysteine. Reaction R01286. No gene is listed for this step.
9. L-Homocysteine <=> L-Methionine. 5-Methyltetrahydrofolate + L-Homocysteine <=> Tetrahydrofolate + L-Methionine (R00946, EC 2.1.1.13). Catalysed by 5-methyltetrahydrofolate--homocysteine methyltransferase: metH (H7849_06270); methionine synthase / methylenetetrahydrofolate reductase (NADH): H7849_08850.

[Reaction sequence 45 (genes listed for only part of it)]
1. D-Glyceraldehyde 3-phosphate + Pyruvate <=> 1-Deoxy-D-xylulose 5-phosphate. Pyruvate + D-Glyceraldehyde 3-phosphate <=> 1-Deoxy-D-xylulose 5-phosphate + CO2 (R05636, EC 2.2.1.7). Catalysed by 1-deoxy-D-xylulose-5-phosphate synthase: H7849_00935.
2. 1-Deoxy-D-xylulose 5-phosphate <=> 2-C-Methyl-D-erythritol 4-phosphate. 2-C-Methyl-D-erythritol 4-phosphate + NADP+ <=> 1-Deoxy-D-xylulose 5-phosphate + NADPH + H+ (R05688, EC 1.1.1.267). Catalysed by 1-deoxy-D-xylulose-5-phosphate reductoisomerase: H7849_12610.
3. 2-C-Methyl-D-erythritol 4-phosphate <=> 4-(Cytidine 5'-diphospho)-2-C-methyl-D-erythritol. 2-C-Methyl-D-erythritol 4-phosphate + CTP <=> 4-(Cytidine 5'-diphospho)-2-C-methyl-D-erythritol + Diphosphate (R05633, EC 2.7.7.60). Catalysed by 2-C-methyl-D-erythritol 4-phosphate cytidylyltransferase: ispD (H7849_12895).
4. 4-(Cytidine 5'-diphospho)-2-C-methyl-D-erythritol <=> 2-Phospho-4-(cytidine 5'-diphospho)-2-C-methyl-D-erythritol. 4-(Cytidine 5'-diphospho)-2-C-methyl-D-erythritol + ATP <=> 2-Phospho-4-(cytidine 5'-diphospho)-2-C-methyl-D-erythritol + ADP (R05634, EC 2.7.1.148). Catalysed by 4-diphosphocytidyl-2-C-methyl-D-erythritol kinase: ispE (H7849_18660).
5. 2-Phospho-4-(cytidine 5'-diphospho)-2-C-methyl-D-erythritol <=> 2-C-Methyl-D-erythritol 2,4-cyclodiphosphate. 2-Phospho-4-(cytidine 5'-diphospho)-2-C-methyl-D-erythritol <=> 2-C-Methyl-D-erythritol 2,4-cyclodiphosphate + CMP (R05637, EC 4.6.1.12). Catalysed by 2-C-methyl-D-erythritol 2,4-cyclodiphosphate synthase: ispF (H7849_12900).
6. 2-C-Methyl-D-erythritol 2,4-cyclodiphosphate <=> 1-Hydroxy-2-methyl-2-butenyl 4-diphosphate. 2-C-Methyl-D-erythritol 2,4-cyclodiphosphate + 2 Reduced ferredoxin <=> 1-Hydroxy-2-methyl-2-butenyl 4-diphosphate + H2O + 2 Oxidized ferredoxin (R08689, EC 1.17.7.1). Catalysed by (E)-4-hydroxy-3-methylbut-2-enyl-diphosphate synthase: ispG (H7849_03205). Alternatively: 1-Hydroxy-2-methyl-2-butenyl 4-diphosphate + H2O + Oxidized flavodoxin <=> 2-C-Methyl-D-erythritol 2,4-cyclodiphosphate + Reduced flavodoxin (R10859, EC 1.17.7.3). Catalysed by (E)-4-hydroxy-3-methylbut-2-enyl-diphosphate synthase: ispG.
7. 1-Hydroxy-2-methyl-2-butenyl 4-diphosphate <=> Isopentenyl diphosphate. 1-Hydroxy-2-methyl-2-butenyl 4-diphosphate + 2 Reduced ferredoxin + 2 H+ <=> Isopentenyl diphosphate + 2 Oxidized ferredoxin + H2O (R05884, EC 1.17.7.4). Catalysed by 4-hydroxy-3-methylbut-2-en-1-yl diphosphate reductase: H7849_03030.
8. Isopentenyl diphosphate <=> Dimethylallyl diphosphate. Reaction R01123. No gene is listed for this step.

[Reaction sequence 46 (genes listed for only part of it)]
1. Malonyl-[acyl-carrier protein] <=> Malonyl-[acp] methyl ester. Reaction R09543. No gene is listed for this step.
2. Malonyl-[acp] methyl ester <=> 3-Ketoglutaryl-[acp] methyl ester. Malonyl-[acp] methyl ester + Malonyl-[acyl-carrier protein] <=> 3-Ketoglutaryl-[acp] methyl ester + CO2 + Acyl-carrier protein (R10115, EC 2.3.1.179). Catalysed by 3-oxoacyl-[acyl-carrier-protein] synthase II: fabF.
3. 3-Ketoglutaryl-[acp] methyl ester <=> 3-Hydroxyglutaryl-[acp] methyl ester. 3-Ketoglutaryl-[acp] methyl ester + NADPH + H+ <=> 3-Hydroxyglutaryl-[acp] methyl ester + NADP+ (R10116, EC 1.1.1.100). Catalysed by 3-oxoacyl-[acyl-carrier protein] reductase: fabG, H7849_03650, H7849_10130, H7849_11645, H7849_12435, H7849_13010, H7849_13025, H7849_15910, H7849_19955, H7849_25315, H7849_25925.
4. 3-Hydroxyglutaryl-[acp] methyl ester <=> Enoylglutaryl-[acp] methyl ester. 3-Hydroxyglutaryl-[acp] methyl ester <=> Enoylglutaryl-[acp] methyl ester + H2O (R10117, EC 4.2.1.59). Catalysed by 3-hydroxyacyl-[acyl-carrier-protein] dehydratase: fabZ.
5. Enoylglutaryl-[acp] methyl ester <=> Glutaryl-[acp] methyl ester. Enoylglutaryl-[acp] methyl ester + NADPH + H+ <=> Glutaryl-[acp] methyl ester + NADP+ (R10118, EC 1.3.1.10). Catalysed by enoyl-[acyl-carrier protein] reductase I: H7849_25455.
6. Glutaryl-[acp] methyl ester <=> 3-Ketopimeloyl-[acp] methyl ester. Glutaryl-[acp] methyl ester + Malonyl-[acyl-carrier protein] <=> 3-Ketopimeloyl-[acp] methyl ester + CO2 + Acyl-carrier protein (R10119, EC 2.3.1.179). Catalysed by 3-oxoacyl-[acyl-carrier-protein] synthase II: fabF.
7. 3-Ketopimeloyl-[acp] methyl ester <=> 3-Hydroxypimeloyl-[acp] methyl ester. 3-Ketopimeloyl-[acp] methyl ester + NADPH + H+ <=> 3-Hydroxypimeloyl-[acp] methyl ester + NADP+ (R10120, EC 1.1.1.100). Catalysed by 3-oxoacyl-[acyl-carrier protein] reductase: fabG, H7849_03650, H7849_10130, H7849_11645, H7849_12435, H7849_13010, H7849_13025, H7849_15910, H7849_19955, H7849_25315, H7849_25925.
8. 3-Hydroxypimeloyl-[acp] methyl ester <=> Enoylpimeloyl-[acp] methyl ester. 3-Hydroxypimeloyl-[acp] methyl ester <=> Enoylpimeloyl-[acp] methyl ester + H2O (R10121, EC 4.2.1.59). Catalysed by 3-hydroxyacyl-[acyl-carrier-protein] dehydratase: fabZ.
9. Enoylpimeloyl-[acp] methyl ester <=> Pimeloyl-[acyl-carrier protein] methyl ester. Enoylpimeloyl-[acp] methyl ester + NADPH + H+ <=> Pimeloyl-[acyl-carrier protein] methyl ester + NADP+ (R10122, EC 1.3.1.10). Catalysed by enoyl-[acyl-carrier protein] reductase I: H7849_25455.
10. Pimeloyl-[acyl-carrier protein] methyl ester <=> Pimeloyl-[acyl-carrier protein]. Reaction R09725. No gene is listed for this step.

[Reaction sequence 47 (genes listed for only part of it)]
1. Sulfur-carrier protein <=> Adenylyl-[sulfur-carrier protein]. Sulfur-carrier protein + ATP <=> Adenylyl-[sulfur-carrier protein] + Diphosphate (R07459, EC 2.7.7.73). Catalysed by sulfur carrier protein ThiS adenylyltransferase: H7849_06695.
2. Adenylyl-[sulfur-carrier protein] <=> Thiocarboxy-[sulfur-carrier protein]. Reaction R07461. No gene is listed for this step.
3. New starting compound: Glycine <=> Iminoglycine. Glycine + Oxygen <=> Iminoglycine + Hydrogen peroxide (R07463, EC 1.4.3.19). Catalysed by glycine oxidase: H7849_04990.
4. 1-Deoxy-D-xylulose 5-phosphate + Iminoglycine + Thiocarboxy-[sulfur-carrier protein] <=> 2-[(2R,5Z)-2-Carboxy-4-methylthiazol-5(2H)-ylidene]ethyl phosphate. 1-Deoxy-D-xylulose 5-phosphate + Iminoglycine + Thiocarboxy-[sulfur-carrier protein] <=> 2-[(2R,5Z)-2-Carboxy-4-methylthiazol-5(2H)-ylidene]ethyl phosphate + Sulfur-carrier protein + 2 H2O (R10247, EC 2.8.1.10). Catalysed by thiazole synthase: H7849_09575.
5. 2-[(2R,5Z)-2-Carboxy-4-methylthiazol-5(2H)-ylidene]ethyl phosphate <=> 2-(2-Carboxy-4-methylthiazol-5-yl)ethyl phosphate. Reaction R09977. No gene is listed for this step.
6. New starting compound: Aminoimidazole ribotide <=> 4-Amino-2-methyl-5-(phosphooxymethyl)pyrimidine. Aminoimidazole ribotide + S-Adenosyl-L-methionine <=> 4-Amino-2-methyl-5-(phosphooxymethyl)pyrimidine + 5'-Deoxyadenosine + L-Methionine + Formate + CO (R03472, EC 4.1.99.17). Catalysed by phosphomethylpyrimidine synthase: thiC (H7849_07630).
7. 4-Amino-2-methyl-5-(phosphooxymethyl)pyrimidine <=> 4-Amino-5-hydroxymethyl-2-methylpyrimidine diphosphate. ATP + 4-Amino-2-methyl-5-(phosphooxymethyl)pyrimidine <=> ADP + 4-Amino-5-hydroxymethyl-2-methylpyrimidine diphosphate (R04509, EC 2.7.4.7). Catalysed by hydroxymethylpyrimidine/phosphomethylpyrimidine kinase: thiD (H7849_09155).
8. 4-Amino-5-hydroxymethyl-2-methylpyrimidine diphosphate + 2-(2-Carboxy-4-methylthiazol-5-yl)ethyl phosphate <=> Thiamin monophosphate. 4-Amino-5-hydroxymethyl-2-methylpyrimidine diphosphate + 2-(2-Carboxy-4-methylthiazol-5-yl)ethyl phosphate <=> Thiamin monophosphate + Diphosphate + CO2 (R10712, EC 2.5.1.3). Catalysed by thiamine-phosphate pyrophosphorylase: thiE (H7849_12465), H7849_20720.
9. Thiamin monophosphate <=> Thiamin diphosphate. ATP + Thiamin monophosphate <=> ADP + Thiamin diphosphate (R00617, EC 2.7.4.16). Catalysed by thiamine-monophosphate kinase: thiL (H7849_22500).

[Reaction sequence 48]
1. Chorismate <=> Anthranilate. Chorismate + Ammonia <=> Anthranilate + Pyruvate + H2O (R00985, EC 4.1.3.27). Catalysed by anthranilate synthase component I: trpE (H7849_02645). Alternatively: Chorismate + L-Glutamine <=> Anthranilate + Pyruvate + L-Glutamate (R00986, EC 4.1.3.27). Catalysed by anthranilate synthase component I: trpE.
2. Anthranilate <=> N-(5-Phospho-D-ribosyl)anthranilate. N-(5-Phospho-D-ribosyl)anthranilate + Diphosphate <=> Anthranilate + 5-Phospho-alpha-D-ribose 1-diphosphate (R01073, EC 2.4.2.18). Catalysed by anthranilate phosphoribosyltransferase: trpD (H7849_24465).
3. N-(5-Phospho-D-ribosyl)anthranilate <=> 1-(2-Carboxyphenylamino)-1-deoxy-D-ribulose 5-phosphate (R03509, EC 5.3.1.24). Catalysed by phosphoribosylanthranilate isomerase: H7849_23740.
4. 1-(2-Carboxyphenylamino)-1-deoxy-D-ribulose 5-phosphate <=> Indoleglycerol phosphate. 1-(2-Carboxyphenylamino)-1-deoxy-D-ribulose 5-phosphate <=> Indoleglycerol phosphate + CO2 + H2O (R03508, EC 4.1.1.48). Catalysed by indole-3-glycerol phosphate synthase: trpC (H7849_23745).
5. Indoleglycerol phosphate <=> L-Tryptophan. L-Serine + Indoleglycerol phosphate <=> L-Tryptophan + D-Glyceraldehyde 3-phosphate + H2O (R02722, EC 4.2.1.20). Catalysed by tryptophan synthase alpha chain: H7849_23730; tryptophan synthase beta chain: trpB (H7849_23735).

[Reaction sequence 49]
1. L-Glutamine <=> Carbamoyl phosphate. Reaction R00575 (carB, carA), as in step 2 of reaction sequence 16.
2. Carbamoyl phosphate <=> N-Carbamoyl-L-aspartate. Carbamoyl phosphate + L-Aspartate <=> Orthophosphate + N-Carbamoyl-L-aspartate (R01397, EC 2.1.3.2). Catalysed by aspartate carbamoyltransferase catalytic subunit: H7849_23180.
3. N-Carbamoyl-L-aspartate <=> (S)-Dihydroorotate. (S)-Dihydroorotate + H2O <=> N-Carbamoyl-L-aspartate (R01993, EC 3.5.2.3). Catalysed by dihydroorotase: H7849_14560, H7849_15750, H7849_23175.
4. (S)-Dihydroorotate <=> Orotate. (S)-Dihydroorotate + NAD+ <=> Orotate + H+ + NADH (R01869, EC 1.3.1.14). Catalysed by dihydroorotate dehydrogenase (NAD+) catalytic subunit: H7849_24775.
5. Orotate + 5-Phospho-alpha-D-ribose 1-diphosphate <=> Orotidine 5'-phosphate. Orotidine 5'-phosphate + Diphosphate <=> Orotate + 5-Phospho-alpha-D-ribose 1-diphosphate (R01870, EC 2.4.2.10). Catalysed by orotate phosphoribosyltransferase: pyrE (H7849_09505).
6. Orotidine 5'-phosphate <=> UMP. Orotidine 5'-phosphate <=> UMP + CO2 (R00965, EC 4.1.1.23). Catalysed by orotidine-5'-phosphate decarboxylase: pyrF (H7849_09165).

[Reaction sequence 50 (genes listed for only part of it)]
1. Phosphoenolpyruvate + D-Erythrose 4-phosphate <=> 2-Dehydro-3-deoxy-D-arabino-heptonate 7-phosphate. Phosphoenolpyruvate + D-Erythrose 4-phosphate + H2O <=> 2-Dehydro-3-deoxy-D-arabino-heptonate 7-phosphate + Orthophosphate (R01826, EC 2.5.1.54). Catalysed by 3-deoxy-7-phosphoheptulonate synthase: H7849_08900; 3-deoxy-7-phosphoheptulonate synthase: aroF (H7849_03295), aroF (H7849_23720).
2. 2-Dehydro-3-deoxy-D-arabino-heptonate 7-phosphate <=> 3-Dehydroquinate. 2-Dehydro-3-deoxy-D-arabino-heptonate 7-phosphate <=> 3-Dehydroquinate + Orthophosphate (R03083, EC 4.2.3.4). Catalysed by 3-dehydroquinate synthase: aroB (H7849_24545).
3. 3-Dehydroquinate <=> 3-Dehydroshikimate. Reaction R03084. No gene is listed for this step.
4. 3-Dehydroshikimate <=> Shikimate. Reaction R02413. No gene is listed for this step.
5. Shikimate <=> Shikimate 3-phosphate. ATP + Shikimate <=> ADP + Shikimate 3-phosphate (R02412, EC 2.7.1.71). Catalysed by shikimate kinase: H7849_06680.
6. Shikimate 3-phosphate <=> 5-O-(1-Carboxyvinyl)-3-phosphoshikimate. Phosphoenolpyruvate + Shikimate 3-phosphate <=> Orthophosphate + 5-O-(1-Carboxyvinyl)-3-phosphoshikimate (R03460, EC 2.5.1.19). Catalysed by 3-phosphoshikimate 1-carboxyvinyltransferase: aroA (H7849_09025).
7. 5-O-(1-Carboxyvinyl)-3-phosphoshikimate <=> Chorismate. 5-O-(1-Carboxyvinyl)-3-phosphoshikimate <=> Chorismate + Orthophosphate (R01714, EC 4.2.3.5). Catalysed by chorismate synthase: aroC (H7849_24510).

[Reaction sequence 51 (genes listed for only part of it)]
1. Glycine <=> L-Serine. 5,10-Methylenetetrahydrofolate + Glycine + H2O <=> Tetrahydrofolate + L-Serine (R00945, EC 2.1.2.1). Catalysed by glycine hydroxymethyltransferase: H7849_19405.
2. L-Serine <=> Hydroxypyruvate. Reaction R00588. No gene is listed for this step.
3. Hydroxypyruvate <=> D-Glycerate. Reaction R01388. No gene is listed for this step.
4. D-Glycerate <=> 2-Phospho-D-glycerate. D-Glycerate + ATP <=> 2-Phospho-D-glycerate + ADP (R08572, EC 2.7.1.165). Catalysed by glycerate 2-kinase: H7849_11235.
5. 2-Phospho-D-glycerate <=> Phosphoenolpyruvate. Reaction R00658 (eno), as in step 9 of reaction sequence 6.
6. Phosphoenolpyruvate <=> Oxaloacetate. Orthophosphate + Oxaloacetate <=> H2O + Phosphoenolpyruvate + CO2 (R00345, EC 4.1.1.31). Catalysed by phosphoenolpyruvate carboxylase: H7849_22895.
7. Oxaloacetate <=> (S)-Malate. Reaction R00342 (mdh, H7849_23925), as in step 10 of reaction sequence 2.
8. (S)-Malate <=> L-Malyl-CoA. Reaction R01256. No gene is listed for this step.
9. L-Malyl-CoA <=> Glyoxylate. Reaction R00473. No gene is listed for this step.
10. Glyoxylate <=> Glycine. Reaction R00588. No gene is listed for this step.

[Reaction sequence 52 (genes listed for only part of it)]
1. Chorismate <=> 4-Hydroxybenzoate. Reaction R01302. No gene is listed for this step.
2. 4-Hydroxybenzoate + all-trans-Polyprenyl diphosphate <=> 4-Hydroxy-3-polyprenylbenzoate. all-trans-Polyprenyl diphosphate + 4-Hydroxybenzoate <=> 4-Hydroxy-3-polyprenylbenzoate + Diphosphate (R05000, EC 2.5.1.39). Catalysed by 4-hydroxybenzoate polyprenyltransferase: H7849_06720, H7849_06865.
3. 4-Hydroxy-3-polyprenylbenzoate <=> 2-Polyprenylphenol. 2-Polyprenylphenol + CO2 <=> 4-Hydroxy-3-polyprenylbenzoate (R04985, EC 4.1.1.98). Catalysed by 4-hydroxy-3-polyprenylbenzoate decarboxylase: H7849_15450; flavin prenyltransferase: H7849_09460.
4. 2-Polyprenylphenol <=> 2-Polyprenyl-6-hydroxyphenol. Reaction R08768. No gene is listed for this step.
5. 2-Polyprenyl-6-hydroxyphenol <=> 2-Polyprenyl-6-methoxyphenol. 2-Polyprenyl-6-hydroxyphenol + S-Adenosyl-L-methionine <=> 2-Polyprenyl-6-methoxyphenol + S-Adenosyl-L-homocysteine (R08769, EC 2.1.1.222). Catalysed by 2-polyprenyl-6-hydroxyphenyl methylase / 3-demethylubiquinone-9 3-methyltransferase: H7849_16825.
6. 2-Polyprenyl-6-methoxyphenol <=> 2-Methoxy-6-all-trans-polyprenyl-1,4-benzoquinol. Reaction R12658. No gene is listed for this step.
7. 2-Methoxy-6-all-trans-polyprenyl-1,4-benzoquinol <=> 5-Methoxy-2-methyl-3-(all-trans-polyprenyl)benzene-1,4-diol. S-Adenosyl-L-methionine + 2-Methoxy-6-all-trans-polyprenyl-1,4-benzoquinol <=> S-Adenosyl-L-homocysteine + 5-Methoxy-2-methyl-3-(all-trans-polyprenyl)benzene-1,4-diol (R09737, EC 2.1.1.201). Catalysed by demethylmenaquinone methyltransferase / 2-methoxy-6-polyprenyl-1,4-benzoquinol methylase: H7849_24540.
8. 5-Methoxy-2-methyl-3-(all-trans-polyprenyl)benzene-1,4-diol <=> 3-Demethylubiquinol. Reaction R12067. No gene is listed for this step.
9. 3-Demethylubiquinol <=> Ubiquinol. S-Adenosyl-L-methionine + 3-Demethylubiquinol <=> S-Adenosyl-L-homocysteine + Ubiquinol (R12657, EC 2.1.1.64). Catalysed by 2-polyprenyl-6-hydroxyphenyl methylase / 3-demethylubiquinone-9 3-methyltransferase: H7849_16825.

[Reaction sequence 53]
1. L-Valine <=> 3-Methyl-2-oxobutanoic acid. Reaction R01214 (H7849_16630), as in step 5 of reaction sequence 4.
2. 3-Methyl-2-oxobutanoic acid <=> 2-Dehydropantoate. 5,10-Methylenetetrahydrofolate + 3-Methyl-2-oxobutanoic acid + H2O <=> Tetrahydrofolate + 2-Dehydropantoate (R01226, EC 2.1.2.11). Catalysed by 3-methyl-2-oxobutanoate hydroxymethyltransferase: panB (H7849_18600).
3. 2-Dehydropantoate <=> (R)-Pantoate. (R)-Pantoate + NADP+ <=> 2-Dehydropantoate + NADPH + H+ (R02472, EC 1.1.1.169). Catalysed by 2-dehydropantoate 2-reductase: H7849_01575.
4. New starting compound: L-Aspartate <=> beta-Alanine. L-Aspartate <=> beta-Alanine + CO2 (R00489, EC 4.1.1.11, 4.1.1.15). Catalysed by glutamate decarboxylase: H7849_18550; tyrosine decarboxylase / aspartate 1-decarboxylase: H7849_22275.
5. (R)-Pantoate + beta-Alanine <=> Pantothenate. ATP + (R)-Pantoate + beta-Alanine <=> AMP + Diphosphate + Pantothenate (R02473, EC 6.3.2.1). Catalysed by pantoate--beta-alanine ligase: H7849_18595.

[Reaction sequence 54 (genes listed for only part of it)]
1. Xanthine <=> Urate. Xanthine + NAD+ + H2O <=> Urate + NADH + H+ (R02103, EC 1.17.1.4). Catalysed by xanthine dehydrogenase molybdenum-binding subunit: H7849_04135; xanthine dehydrogenase YagR molybdenum-binding subunit: H7849_24115; xanthine dehydrogenase YagS FAD-binding subunit: H7849_04140, H7849_24110; xanthine dehydrogenase YagT iron-sulfur-binding subunit: H7849_04130, H7849_08125, H7849_24105.
2. Urate <=> 5-Hydroxyisourate. Urate + Oxygen + H2O <=> 5-Hydroxyisourate + Hydrogen peroxide (R02106, EC 1.7.3.3). Catalysed by urate oxidase: pucL (H7849_02395).
3. 5-Hydroxyisourate <=> 5-Hydroxy-2-oxo-4-ureido-2,5-dihydro-1H-imidazole-5-carboxylate. 5-Hydroxyisourate + H2O <=> 5-Hydroxy-2-oxo-4-ureido-2,5-dihydro-1H-imidazole-5-carboxylate (R06601, EC 3.5.2.17). Catalysed by 5-hydroxyisourate hydrolase: uraH (H7849_02390).
4. 5-Hydroxy-2-oxo-4-ureido-2,5-dihydro-1H-imidazole-5-carboxylate <=> (S)-Allantoin. 5-Hydroxy-2-oxo-4-ureido-2,5-dihydro-1H-imidazole-5-carboxylate <=> (S)-Allantoin + CO2 (R06604, EC 4.1.1.97). Catalysed by 2-oxo-4-hydroxy-4-carboxy-5-ureidoimidazoline decarboxylase: uraD (H7849_02385).
5. (S)-Allantoin <=> Allantoate. (S)-Allantoin + H2O <=> Allantoate (R02425, EC 3.5.2.5). Catalysed by allantoinase: allB (H7849_02365).
6. Allantoate <=> Urea. Reaction R02422. No gene is listed for this step.

[Reaction sequence 55 (genes listed for only part of it)]
1. D-Glucose 1-phosphate <=> ADP-glucose. ATP + D-Glucose 1-phosphate <=> Diphosphate + ADP-glucose (R00948, EC 2.7.7.27). Catalysed by glucose-1-phosphate adenylyltransferase: glgC (H7849_25360).
2. ADP-glucose <=> Amylose. ADP-glucose + Amylose <=> ADP + Amylose (R02421, EC 2.4.1.21). Catalysed by starch synthase: glgA (H7849_09540).
3. Amylose <=> Starch. Reaction R02110. No gene is listed for this step.
4. Starch <=> Maltodextrin. Starch + n H2O <=> (n+1) Maltodextrin (R11261, EC 3.2.1.68). Catalysed by isoamylase: glgX (H7849_03330), glgX (H7849_18770).
5. Maltodextrin <=> 1-alpha-D-[(1->4)-alpha-D-Glucosyl](n-1)-alpha-D-glucopyranoside (R01824, EC 5.4.99.15). Catalysed by (1->4)-alpha-D-glucan 1-alpha-D-glucosylmutase: treY (H7849_10815).
6. 1-alpha-D-[(1->4)-alpha-D-Glucosyl](n-1)-alpha-D-glucopyranoside <=> alpha,alpha-Trehalose. 1-alpha-D-[(1->4)-alpha-D-Glucosyl](n-1)-alpha-D-glucopyranoside + H2O <=> alpha,alpha-Trehalose + Maltodextrin (R11256, EC 3.2.1.141). Catalysed by maltooligosyltrehalose trehalohydrolase: treZ (H7849_22140), treZ (H7849_25650).

[Reaction sequence 56 (genes listed for only part of it)]
1. UDP <=> dUDP. Reaction R02018 (H7849_16190, H7849_17980, H7849_16195), as in step 7 of reaction sequence 9.
2. dUDP <=> dUTP. Reaction R02331 (ndk), as in step 8 of reaction sequence 9.
3. dUTP <=> dUMP. dUTP + H2O <=> dUMP + Diphosphate (R02100, EC 3.6.1.23). Catalysed by dUTP diphosphatase: H7849_25940.
4. dUMP <=> dTMP. Reaction R02101 or R06613. No gene is listed for this step.
5. dTMP <=> dTDP. ATP + dTMP <=> ADP + dTDP (R02094, EC 2.7.4.9). Catalysed by dTMP kinase: tmk (H7849_11020).
6. dTDP <=> dTTP. ATP + dTDP <=> ADP + dTTP (R02093, EC 2.7.4.6). Catalysed by nucleoside-diphosphate kinase: ndk.

[Reaction sequence 57 (genes listed for only part of it)]
1. Chorismate <=> 3-[(1-Carboxyvinyl)oxy]benzoate. Chorismate <=> 3-[(1-Carboxyvinyl)oxy]benzoate + H2O (R10666, EC 4.2.1.151). Catalysed by chorismate dehydratase: H7849_00745.
2. 3-[(1-Carboxyvinyl)oxy]benzoate <=> 6-Amino-6-deoxyfutalosine. S-Adenosyl-L-methionine + 3-[(1-Carboxyvinyl)oxy]benzoate + H2O <=> 6-Amino-6-deoxyfutalosine + L-Methionine + HCO3- (R10667, EC 2.5.1.120). Catalysed by aminodeoxyfutalosine synthase: mqnE (H7849_03885).
3. 6-Amino-6-deoxyfutalosine <=> Futalosine. 6-Amino-6-deoxyfutalosine + H2O <=> Futalosine + Ammonia (R10695, EC 3.5.4.40). Catalysed by aminodeoxyfutalosine deaminase: add (H7849_18195).
4. Futalosine <=> Dehypoxanthine futalosine. Reaction R08587. No gene is listed for this step.
5. Dehypoxanthine futalosine <=> Cyclic dehypoxanthine futalosine. Dehypoxanthine futalosine + S-Adenosyl-L-methionine <=> Cyclic dehypoxanthine futalosine + 5'-Deoxyadenosine + L-Methionine (R08588, EC 1.21.98.1). Catalysed by cyclic dehypoxanthinyl futalosine synthase: mqnC (H7849_00235).
6. Cyclic dehypoxanthine futalosine <=> 1,4-Dihydroxy-6-naphthoate. Cyclic dehypoxanthine futalosine <=> 1,4-Dihydroxy-6-naphthoate + Glycerone (R08589, EC 4.1.99.29). Catalysed by 5,8-dihydroxy-2-naphthoate synthase: H7849_08060.

[Reaction sequence 58 (genes listed for only part of it)]
1. Oxaloacetate + Propanoyl-CoA <=> 2-Methylcitrate. 2-Methylcitrate + CoA <=> Propanoyl-CoA + Oxaloacetate + H2O (R00931, EC 2.3.3.5). Catalysed by 2-methylcitrate synthase: H7849_04985.
2. 2-Methylcitrate <=> 2-Methyl-trans-aconitate. Reaction R11263. No gene is listed for this step.
3. 2-Methyl-trans-aconitate <=> (Z)-But-2-ene-1,2,3-tricarboxylate. Reaction R11264. No gene is listed for this step.
4. (Z)-But-2-ene-1,2,3-tricarboxylate <=> (2S,3R)-3-Hydroxybutane-1,2,3-tricarboxylate. (2S,3R)-3-Hydroxybutane-1,2,3-tricarboxylate <=> (Z)-But-2-ene-1,2,3-tricarboxylate + H2O (R04425, EC 4.2.1.99). Catalysed by aconitate hydratase A / 2-methylisocitrate dehydratase: acnA.
5. (2S,3R)-3-Hydroxybutane-1,2,3-tricarboxylate <=> Succinate. Reaction R00409. No gene is listed for this step.
6. Succinate <=> Fumarate. Reaction R02164 (H7849_06140, H7849_09310, H7849_06135, H7849_09315, H7849_09305), as in step 8 of reaction sequence 2.
7. Fumarate <=> (S)-Malate. Reaction R01082 (H7849_00255, fumC), as in step 9 of reaction sequence 2.
8. (S)-Malate <=> Oxaloacetate. Reaction R00342 (mdh, H7849_23925), as in step 10 of reaction sequence 2.

[Reaction sequence 59 (genes listed for only part of it)]
1. D-Glucose 1-phosphate <=> UDP-glucose. Reaction R00289 (galU), as in step 3 of reaction sequence 26.
2. UDP-glucose <=> UDP-glucuronate. UDP-glucose + H2O + 2 NAD+ <=> UDP-glucuronate + 2 NADH + 2 H+ (R00286, EC 1.1.1.22). Catalysed by UDPglucose 6-dehydrogenase: H7849_07840.
3. UDP-glucuronate <=> beta-D-Glucuronoside. Reaction R01383. No gene is listed for this step.
4. beta-D-Glucuronoside <=> D-Glucuronate. Reaction R01478. No gene is listed for this step.
5. D-Glucuronate <=> L-Gulonate. L-Gulonate + NADP+ <=> D-Glucuronate + NADPH + H+ (R01481, EC 1.1.1.2). Catalysed by alcohol dehydrogenase (NADP+): H7849_22980.
6. L-Gulonate <=> L-Gulono-1,4-lactone. L-Gulono-1,4-lactone + H2O <=> L-Gulonate (R02933, EC 3.1.1.17). Catalysed by gluconolactonase: H7849_14590, H7849_15365, H7849_15685.
7. L-Gulono-1,4-lactone => Ascorbate. Reaction R03184 then R00647 or R10053. No gene is listed for this step.

[Reaction sequence 60 (genes listed for only part of it)]
1. D-Glucuronate <=> D-Fructuronate (R01482, EC 5.3.1.12). Catalysed by glucuronate isomerase: uxaC (H7849_26250).
2. D-Fructuronate <=> D-Mannonate. Reaction R02454. No gene is listed for this step.
3. D-Mannonate <=> 2-Dehydro-3-deoxy-D-gluconate. D-Mannonate <=> 2-Dehydro-3-deoxy-D-gluconate + H2O (R05606, EC 4.2.1.8). Catalysed by mannonate dehydratase: H7849_09965, H7849_14505.

Name of this pathway: Metabolic pathways - Alloacidobacterium dinghuense
KEGG pathway adin01100
